Gut microbiome atlas model msp_0076: Chloroalkane and chloroalkene degradation
Organism: Blautia wexlerae (metagenomic species pangenome msp_0076)
8 reactions.
The model file names no subsystems; reactions are grouped by the subsystem or pathway that their identifiers have in BiGG, VMH, KEGG or MetaCyc, so a group may be only a fragment of its pathway.

1. 1,2-Dichloroethane halidohydrolase (rxn03596), EC 3.8.1.5
   H2O + Dutch liquid <=> H+ + Cl- + 2-Chloroethanol  (cytosol)

2. trans-1,3-Dichloropropene chlorohydrolase (rxn03668), EC 3.8.1.5
   H2O + trans-1,3-Dichloropropene <=> H+ + Cl- + trans-3-Chloro-2-propene-1-ol  (cytosol)

3. cis-1,3-Dichloropropene chlorohydrolase (rxn03669), EC 3.8.1.5
   H2O + cis-1,3-Dichloropropene <=> H+ + Cl- + cis-3-Chloro-2-propene-1-ol  (cytosol)

4. cis-3-Chloro-2-propene-1-ol:NAD+ oxidoreductase (rxn14089), EC 1.1.1.1
   NAD + cis-3-Chloro-2-propene-1-ol <=> NADH + H+ + cis-3-Chloroallyl aldehyde  (cytosol)

5. rxn06890, EC 1.2.1.3
   H2O + cis-3-Chloroallyl aldehyde => 3 H+ + cis-3-Chloroacrylic acid  (cytosol)

6. trans-3-Chloro-2-propene-1-ol:NAD+ oxidoreductase (rxn14054), EC 1.1.1.1
   NAD + trans-3-Chloro-2-propene-1-ol <=> NADH + H+ + 3-Chloroallyl aldehyde  (cytosol)

7. rxn03552, EC 1.2.1.3
   H2O + 3-Chloroallyl aldehyde => 3 H+ + trans-3-Chloroacrylic acid  (cytosol)

8. Chloroacetaldehyde:NAD+ oxidoreductase (rxn03598), EC 1.2.1.3
   H2O + NAD + 2-Chloroethanal => NADH + 2 H+ + Chloroacetic acid  (cytosol)